One subsystem of The Consensus Genome-Scale Metabolic Model of Yeast (hongzhonglu/digital_cell_course), a genome-scale metabolic model of Saccharomyces cerevisiae S288C: 19 reactions and 25 genes.

1. citrate to cis-aconitate(3-), cytoplasmic, EC 4.2.1.3
   citrate <-> cis-aconitate + H2O  (cytoplasm)
   Genes: ACO1
   Evidence: PMID 15975908
   KEGG R01325; MetaNetX MNXR95386

2. cis-aconitate(3-) to isocitrate, EC 4.2.1.3
   cis-aconitate + H2O <-> isocitrate  (cytoplasm)
   Genes: ACO1
   Evidence: PMID 15975908
   KEGG R01900; MetaNetX MNXR95387

3. isocitrate dehydrogenase (NADP), EC 1.1.1.42
   isocitrate + NADP(+) <-> 2-oxoglutarate + CO2 + NADPH  (cytoplasm)
   Genes: IDP2
   Evidence: PMID 9175438
   KEGG R00267; MetaNetX MNXR100781

4. fumarase, cytoplasmic, EC 4.2.1.2
   fumarate + H2O <-> (S)-malate  (cytoplasm)
   Genes: FUM1
   Evidence: PMID 11585823, 20231875
   KEGG R01082; MetaNetX MNXR99705

5. malate dehydrogenase, cytoplasmic, EC 1.1.1.37
   (S)-malate + NAD <-> H+ + NADH + oxaloacetate  (cytoplasm)
   Genes: MDH2
   Evidence: PMID 11914276
   KEGG R00342; MetaNetX MNXR101439

6. malate dehydrogenase, peroxisomal, EC 1.1.1.37
   (S)-malate + NAD <-> H+ + NADH + oxaloacetate  (peroxisome)
   Genes: MDH3
   Evidence: PMID 9175438
   KEGG R00342; MetaNetX MNXR101439

7. citrate synthase, peroxisomal, EC 2.3.3.16
   acetyl-CoA + H2O + oxaloacetate -> citrate + CoA + H+  (peroxisome)
   Genes: CIT2
   Evidence: PMID 10587442
   KEGG R00351; MetaNetX MNXR96920

8. cis-aconitate(3-) to isocitrate, EC 4.2.1.3
   cis-aconitate + H2O <-> isocitrate  (mitochondrion)
   Genes: ACO1
   Evidence: PMID 21623372
   KEGG R01900; MetaNetX MNXR95387

9. isocitrate dehydrogenase (NAD+), EC 1.1.1.41
   isocitrate + NAD -> 2-oxoglutarate + CO2 + NADH  (mitochondrion)
   Genes: IDH1 and IDH2
   Evidence: PMID 1644826
   KEGG R00709; MetaNetX MNXR100782

10. oxoglutarate dehydrogenase (lipoamide), EC 1.2.4.2, 1.8.1.4, 2.3.1.61
   2-oxoglutarate + H+ + lipoamide -> CO2 + S(8)-succinyldihydrolipoamide  (mitochondrion)
   Genes: (KGD2 and LPD1 and KGD1 and KGD4) or (KGD2 and LPD1 and KGD1)
   Evidence: PMID 10224250
   KEGG R01700; MetaNetX MNXR95657

11. oxoglutarate dehydrogenase (dihydrolipoamide S-succinyltransferase), EC 1.2.4.2, 1.8.1.4, 2.3.1.61
   CoA + S(8)-succinyldihydrolipoamide -> dihydrolipoamide + succinyl-CoA  (mitochondrion)
   Genes: (KGD2 and LPD1 and KGD1 and KGD4) or (KGD2 and LPD1 and KGD1)
   Evidence: PMID 2178788
   KEGG R02570; MetaNetX MNXR95656

12. succinate-CoA ligase (ADP-forming), EC 6.2.1.5
   ADP + phosphate + succinyl-CoA -> ATP + CoA + succinate  (mitochondrion)
   Genes: LSC2 and LSC1
   Evidence: PMID 9874242
   KEGG R00405; MetaNetX MNXR104635

13. fumarate reductase, EC 1.3.1.6
   FADH2 + fumarate <-> FAD + H+ + succinate  (mitochondrion)
   Genes: FRD1
   Evidence: PMID 22672422, 8946166, 9587404
   KEGG R00408; MetaNetX MNXR99636
   Note: model.S(606,350) curated (PR #222)

14. succinate dehydrogenase (ubiquinone-6), EC 1.3.5.1
   succinate + ubiquinone-6 <-> fumarate + ubiquinol-6  (mitochondrion)
   Genes: (SDH4 and SDH9 and SDH3 and SDH2) or (SDH4 and SDH3 and SDH1 and SDH2) or (SHH4 and SDH9 and SDH3 and SDH2)
   Evidence: PMID 9929002
   MetaNetX MNXR104627

15. fumarase, EC 4.2.1.2
   fumarate + H2O <-> (S)-malate  (mitochondrion)
   Genes: FUM1
   Evidence: PMID 9627400
   KEGG R01082; MetaNetX MNXR99705

16. malate dehydrogenase, EC 1.1.1.37
   (S)-malate + NAD <-> H+ + NADH + oxaloacetate  (mitochondrion)
   Genes: MDH1
   Evidence: PMID 9175438
   KEGG R00342; MetaNetX MNXR101439

17. citrate synthase, EC 2.3.3.1
   acetyl-CoA + H2O + oxaloacetate -> citrate + CoA + H+  (mitochondrion)
   Genes: CIT1 or CIT3
   Evidence: PMID 9140965
   KEGG R00351; MetaNetX MNXR96920

18. citrate to cis-aconitate(3-), EC 4.2.1.3
   citrate <-> cis-aconitate + H2O  (mitochondrion)
   Genes: ACO1
   Evidence: PMID 21623372
   KEGG R01325; MetaNetX MNXR95386

19. isocitrate dehydrogenase, EC 1.1.1.42
   isocitrate + NADP(+) -> 2-oxoglutarate + CO2 + NADPH  (mitochondrion)
   Genes: IDP1
   Evidence: PMID 1989987, 8099357
   KEGG R00267; MetaNetX MNXR100781

Genes: ACO1, CIT1, CIT3, CIT2, FUM1, FRD1, IDH1, IDH2, IDP2, MDH1, MDH2, MDH3, KGD2, LPD1, KGD1, KGD4, SDH4, SDH9, SDH3, SDH2, SDH1, SHH4, LSC2, LSC1, IDP1

Subsystem: Citrate cycle (TCA cycle)